CHONDROITIN SULFATE DEGRADATION in an organism or community that the file does not name
Subsystem of reduced_model_CF_WT_P2_Bio143 (LewisLabUCSD/iCHO3K), a genome-scale metabolic model of an organism or community that the file does not name. It holds 44 reactions and 13 genes.

1. chondroitin sulfate A proteoglycan protease, lysosome (endosome) (CSAPASEly)
   h2o + chondroitin sulfate a (galnac4s-glca) proteoglycan => protein-linked serine residue (glycosaminoglycan attachment site) + chondroitin sulfate a (galnac4s-glca), free chain  (lysosome)
   Genes: Hyal1

2. Beta-N-Acetylhexosaminidase A, Lysosomal (NACHEXA1ly)
   2 h2o + chondroitin sulfate a (galnac4s-glca), free chain => H+ + sulfate + n-acetyl-d-galactosamine + chondroitin sulfate a (galnac4s-glca), degradation product 2  (lysosome)
   Genes: Hexa or (Hexa and LOC100756663 and LOC100756951 and LOC100766960)

3. beta-glucuronidase, lysosomal (GLCAASE4ly)
   h2o + chondroitin sulfate a (galnac4s-glca), degradation product 2 => d-glucuronate + chondroitin sulfate a (galnac4s-glca), degradation product 3  (lysosome)
   Genes: Gusb

4. N-acetylgalactosamine-4-sulfatase, lysosomal (S4TASE2ly)
   h2o + chondroitin sulfate a (galnac4s-glca), degradation product 3 <=> H+ + sulfate + chondroitin sulfate a (galnac4s-glca), degradation product 4  (lysosome)
   Genes: Arsb

5. beta-N-acetylhexosaminidase, lysosomal (NACHEX2ly)
   h2o + chondroitin sulfate a (galnac4s-glca), degradation product 4 => n-acetyl-d-galactosamine + chondroitin sulfate a (galnac4s-glca), degradation product 5  (lysosome)
   Genes: Hexa or (Hexa and LOC100756663 and LOC100756951 and LOC100766960)

6. degradation of proteoglycan linkage region, lysosomal (LINKDEG2ly)
   4 h2o + chondroitin sulfate a (galnac4s-glca), degradation product 5 => H+ + 2 d-galactose + d-glucuronate + sulfate + aldehydo-d-xylose  (lysosome)

7. N-acetylgalactosamine-4-sulfatase, lysosomal (S4TASE1ly)
   h2o + chondroitin sulfate a (galnac4s-glca), free chain <=> H+ + sulfate + chondroitin sulfate a (galnac4s-glca), degradation product 1  (lysosome)
   Genes: Arsb

8. beta-N-acetylhexosaminidase, lysosomal (NACHEX1ly)
   h2o + chondroitin sulfate a (galnac4s-glca), degradation product 1 => n-acetyl-d-galactosamine + chondroitin sulfate a (galnac4s-glca), degradation product 2  (lysosome)
   Genes: Hexa or (Hexa and LOC100756663 and LOC100756951 and LOC100766960)

9. N-acetylgalactosamine-4-sulfatase, lysosomal (S4TASE3ly)
   h2o + chondroitin sulfate b / dermatan sulfate (idoa2s-galnac4s), free chain <=> H+ + sulfate + chondroitin sulfate b / dermatan sulfate (idoa2s-galnac4s), degradation product 1  (lysosome)
   Genes: Arsb

10. beta-N-acetylhexosaminidase, lysosomal (NACHEX3ly)
   h2o + chondroitin sulfate b / dermatan sulfate (idoa2s-galnac4s), degradation product 1 => n-acetyl-d-galactosamine + chondroitin sulfate b / dermatan sulfate (idoa2s-galnac4s), degradation product 2  (lysosome)
   Genes: Hexa or (Hexa and LOC100756663 and LOC100756951 and LOC100766960)

11. iduronate-2-sulfatase, lysosomal (S2TASE3ly)
   h2o + chondroitin sulfate b / dermatan sulfate (idoa2s-galnac4s), degradation product 2 => H+ + sulfate + chondroitin sulfate b / dermatan sulfate (idoa2s-galnac4s), degradation product 3  (lysosome)
   Genes: Ids

12. alpha-L-iduronidase, lysosomal (IDOAASE4ly)
   h2o + chondroitin sulfate b / dermatan sulfate (idoa2s-galnac4s), degradation product 3 => l-iduronate + chondroitin sulfate a (galnac4s-glca), degradation product 3  (lysosome)
   Genes: Idua

13. N-acetylgalactosamine-4-sulfatase, lysosomal (S4TASE4ly)
   h2o + chondroitin sulfate e (galnac4,6dis-glca), free chain <=> H+ + sulfate + chondroitin sulfate e (galnac4,6dis-glca), degradation product 1  (lysosome)
   Genes: Arsb

14. N-acetylgalactosamine-6-sulfatase, lysosomal (S6TASE8ly)
   h2o + chondroitin sulfate e (galnac4,6dis-glca), degradation product 1 <=> H+ + sulfate + chondroitin sulfate e (galnac4,6dis-glca), degradation product 2  (lysosome)
   Genes: Ctsa and Glb1 and Galns and Neu1

15. beta-N-acetylhexosaminidase, lysosomal (NACHEX8ly)
   h2o + chondroitin sulfate e (galnac4,6dis-glca), degradation product 2 => n-acetyl-d-galactosamine + chondroitin sulfate e (galnac4,6dis-glca), degradation product 3  (lysosome)
   Genes: Hexa or (Hexa and LOC100756663 and LOC100756951 and LOC100766960)

16. beta-glucuronidase, lysosomal (GLCAASE7ly)
   h2o + chondroitin sulfate e (galnac4,6dis-glca), degradation product 3 => d-glucuronate + chondroitin sulfate e (galnac4,6dis-glca), degradation product 4  (lysosome)
   Genes: Gusb

17. Beta-N-Acetylhexosaminidase A, Lysosomal (NACHEXA8ly)
   3 h2o + chondroitin sulfate e (galnac4,6dis-glca), degradation product 4 => 2 H+ + 2 sulfate + n-acetyl-d-galactosamine + chondroitin sulfate e (galnac4,6dis-glca), degradation product 7  (lysosome)
   Genes: Hexa or (Hexa and LOC100756663 and LOC100756951 and LOC100766960)

18. degradation of proteoglycan linkage region, lysosomal (LINKDEG4ly)
   5 h2o + chondroitin sulfate e (galnac4,6dis-glca), degradation product 7 => 2 H+ + 2 d-galactose + d-glucuronate + 2 sulfate + aldehydo-d-xylose  (lysosome)

19. N-acetylgalactosamine-4-sulfatase, lysosomal (S4TASE5ly)
   h2o + chondroitin sulfate e (galnac4,6dis-glca), degradation product 4 <=> H+ + sulfate + chondroitin sulfate e (galnac4,6dis-glca), degradation product 5  (lysosome)
   Genes: Arsb

20. N-acetylgalactosamine-6-sulfatase, lysosomal (S6TASE9ly)
   h2o + chondroitin sulfate e (galnac4,6dis-glca), degradation product 5 <=> H+ + sulfate + chondroitin sulfate e (galnac4,6dis-glca), degradation product 6  (lysosome)
   Genes: Ctsa and Glb1 and Galns and Neu1

21. beta-N-acetylhexosaminidase, lysosomal (NACHEX9ly)
   h2o + chondroitin sulfate e (galnac4,6dis-glca), degradation product 6 => n-acetyl-d-galactosamine + chondroitin sulfate e (galnac4,6dis-glca), degradation product 7  (lysosome)
   Genes: Hexa or (Hexa and LOC100756663 and LOC100756951 and LOC100766960)

22. N-acetylgalactosamine-6-sulfatase, lysosomal (S6TASE4ly)
   h2o + chondroitin sulfate c (galnac6s-glca), free chain <=> H+ + sulfate + chondroitin sulfate c (galnac6s-glca), degradation product 1  (lysosome)
   Genes: Ctsa and Glb1 and Galns and Neu1

23. beta-N-acetylhexosaminidase, lysosomal (NACHEX4ly)
   h2o + chondroitin sulfate c (galnac6s-glca), degradation product 1 => n-acetyl-d-galactosamine + chondroitin sulfate c (galnac6s-glca), degradation product 2  (lysosome)
   Genes: Hexa or (Hexa and LOC100756663 and LOC100756951 and LOC100766960)

24. beta-glucuronidase, lysosomal (GLCAASE5ly)
   h2o + chondroitin sulfate c (galnac6s-glca), degradation product 2 => d-glucuronate + chondroitin sulfate c (galnac6s-glca), degradation product 3  (lysosome)
   Genes: Gusb

25. Beta-N-Acetylhexosaminidase A, Lysosomal (NACHEXA4ly)
   2 h2o + chondroitin sulfate c (galnac6s-glca), degradation product 3 => H+ + sulfate + n-acetyl-d-galactosamine + chondroitin sulfate c (galnac6s-glca), degradation product 5  (lysosome)
   Genes: Hexa or (Hexa and LOC100756663 and LOC100756951 and LOC100766960)

26. degradation of proteoglycan linkage region, lysosomal (LINKDEG3ly)
   4 h2o + chondroitin sulfate c (galnac6s-glca), degradation product 5 => H+ + 2 d-galactose + d-glucuronate + sulfate + aldehydo-d-xylose  (lysosome)

27. N-acetylgalactosamine-6-sulfatase, lysosomal (S6TASE5ly)
   h2o + chondroitin sulfate c (galnac6s-glca), degradation product 3 <=> H+ + sulfate + chondroitin sulfate c (galnac6s-glca), degradation product 4  (lysosome)
   Genes: Ctsa and Glb1 and Galns and Neu1

28. beta-N-acetylhexosaminidase, lysosomal (NACHEX5ly)
   h2o + chondroitin sulfate c (galnac6s-glca), degradation product 4 => n-acetyl-d-galactosamine + chondroitin sulfate c (galnac6s-glca), degradation product 5  (lysosome)
   Genes: Hexa or (Hexa and LOC100756663 and LOC100756951 and LOC100766960)

29. N-acetylgalactosamine-6-sulfatase, lysosomal (S6TASE6ly)
   h2o + chondroitin sulfate d (glcnac6s-glca2s), free chain <=> H+ + sulfate + chondroitin sulfate d (glcnac6s-glca2s), degradation product 1  (lysosome)
   Genes: Ctsa and Glb1 and Galns and Neu1

30. beta-N-acetylhexosaminidase, lysosomal (NACHEX6ly)
   h2o + chondroitin sulfate d (glcnac6s-glca2s), degradation product 1 => n-acetyl-d-galactosamine + chondroitin sulfate d (glcnac6s-glca2s), degradation product 2  (lysosome)
   Genes: Hexa or (Hexa and LOC100756663 and LOC100756951 and LOC100766960)

31. glucuronate-2-sulfatase, lysosomal (S2TASE4ly)
   h2o + chondroitin sulfate d (glcnac6s-glca2s), degradation product 2 => H+ + sulfate + chondroitin sulfate d (glcnac6s-glca2s), degradation product 3  (lysosome)

32. beta-glucuronidase, lysosomal (GLCAASE6ly)
   h2o + chondroitin sulfate d (glcnac6s-glca2s), degradation product 3 => d-glucuronate + chondroitin sulfate d (glcnac6s-glca2s), degradation product 4  (lysosome)
   Genes: Gusb

33. Beta-N-Acetylhexosaminidase A, Lysosomal (NACHEXA6ly)
   2 h2o + chondroitin sulfate d (glcnac6s-glca2s), degradation product 4 => H+ + sulfate + n-acetyl-d-galactosamine + chondroitin sulfate d (glcnac6s-glca2s), degradation product 6  (lysosome)
   Genes: Hexa or (Hexa and LOC100756663 and LOC100756951 and LOC100766960)

34. glucuronate-2-sulfatase, lysosomal (S2TASE5ly)
   h2o + chondroitin sulfate d (glcnac6s-glca2s), degradation product 6 => H+ + sulfate + chondroitin sulfate c (galnac6s-glca), degradation product 5  (lysosome)

35. N-acetylgalactosamine-6-sulfatase, lysosomal (S6TASE7ly)
   h2o + chondroitin sulfate d (glcnac6s-glca2s), degradation product 4 <=> H+ + sulfate + chondroitin sulfate d (glcnac6s-glca2s), degradation product 5  (lysosome)
   Genes: Ctsa and Glb1 and Galns and Neu1

36. beta-N-acetylhexosaminidase, lysosomal (NACHEX7ly)
   h2o + chondroitin sulfate d (glcnac6s-glca2s), degradation product 5 => n-acetyl-d-galactosamine + chondroitin sulfate d (glcnac6s-glca2s), degradation product 6  (lysosome)
   Genes: Hexa or (Hexa and LOC100756663 and LOC100756951 and LOC100766960)

37. chondroitin sulfate B proteoglycan protease, lysosome (endosome) (CSBPASEly)
   h2o + chondroitin sulfate b / dermatan sulfate (idoa2s-galnac4s) proteoglycan => protein-linked serine residue (glycosaminoglycan attachment site) + chondroitin sulfate b / dermatan sulfate (idoa2s-galnac4s), free chain  (lysosome)
   Genes: Hyal1

38. Beta-N-Acetylhexosaminidase A, Lysosomal (NACHEXA2ly)
   2 h2o + chondroitin sulfate b / dermatan sulfate (idoa2s-galnac4s), free chain => H+ + sulfate + n-acetyl-d-galactosamine + chondroitin sulfate b / dermatan sulfate (idoa2s-galnac4s), degradation product 2  (lysosome)
   Genes: Hexa or (Hexa and LOC100756663 and LOC100756951 and LOC100766960)

39. chondroitin sulfate C proteoglycan protease, lysosome (endosome) (CSCPASEly)
   h2o + chondroitin sulfate c (galnac6s-glca) proteoglycan => protein-linked serine residue (glycosaminoglycan attachment site) + chondroitin sulfate c (galnac6s-glca), free chain  (lysosome)
   Genes: Hyal1

40. Beta-N-Acetylhexosaminidase A, Lysosomal (NACHEXA3ly)
   2 h2o + chondroitin sulfate c (galnac6s-glca), free chain => H+ + sulfate + n-acetyl-d-galactosamine + chondroitin sulfate c (galnac6s-glca), degradation product 2  (lysosome)
   Genes: Hexa or (Hexa and LOC100756663 and LOC100756951 and LOC100766960)

41. chondroitin sulfate D proteoglycan protease, lysosome (endosome) (CSDPASEly)
   h2o + chondroitin sulfate d (glcnac6s-glca2s) proteoglycan => protein-linked serine residue (glycosaminoglycan attachment site) + chondroitin sulfate d (glcnac6s-glca2s), free chain  (lysosome)
   Genes: Hyal1

42. Beta-N-Acetylhexosaminidase A, Lysosomal (NACHEXA5ly)
   2 h2o + chondroitin sulfate d (glcnac6s-glca2s), free chain => H+ + sulfate + n-acetyl-d-galactosamine + chondroitin sulfate d (glcnac6s-glca2s), degradation product 2  (lysosome)
   Genes: Hexa or (Hexa and LOC100756663 and LOC100756951 and LOC100766960)

43. chondroitin sulfate E proteoglycan protease, lysosome (endosome) (CSEPASEly)
   h2o + chondroitin sulfate e (galnac4,6dis-glca) proteoglycan => protein-linked serine residue (glycosaminoglycan attachment site) + chondroitin sulfate e (galnac4,6dis-glca), free chain  (lysosome)
   Genes: Hyal1

44. Beta-N-Acetylhexosaminidase A, Lysosomal (NACHEXA7ly)
   3 h2o + chondroitin sulfate e (galnac4,6dis-glca), free chain => 2 H+ + 2 sulfate + n-acetyl-d-galactosamine + chondroitin sulfate e (galnac4,6dis-glca), degradation product 3  (lysosome)
   Genes: Hexa or (Hexa and LOC100756663 and LOC100756951 and LOC100766960)